Pathway: Biosynthesis of vancomycin group antibiotics - Endosymbiont of Bathymodiolus septemdierum
KEGG pathway ebh01055
Organism: Endosymbiont of Bathymodiolus septemdierum (Prokaryotes > Bacteria > other Gammaproteobacteria > unclassified Gammaproteobacteria)
Genes are placed on KEGG's reference pathway by orthology. The organism may not use every step.
Class: Metabolism > Metabolism of terpenoids and polyketides

Reactions:
dTDP-glucose => dTDP-4-oxo-6-deoxy-D-glucose. dTDP-glucose <=> dTDP-4-oxo-6-deoxy-D-glucose + H2O (R06513, EC 4.2.1.46). Catalysed by dTDP-glucose 4,6-dehydratase: rfbB (BSEPE_0841).
